A KEGG organism pathway
Organism: Bradyrhizobium sp. RDM4 (Prokaryotes > Bacteria > Alphaproteobacteria > Bradyrhizobium)
Derived from the reference map by orthology, which does not show that the pathway is active here.
Only part of this genome's gene assignments is listed here.

## Reactions
* 6-Deoxy-6-sulfo-D-fructose => 6-Deoxy-6-sulfo-D-fructose 1-phosphate. ATP + 6-Deoxy-6-sulfo-D-fructose <=> ADP + 6-Deoxy-6-sulfo-D-fructose 1-phosphate (R10970, EC 2.7.1.184). Catalysed by sulfofructose kinase: ACKN7S_06280.
* (2R)-3-Sulfolactate <=> 3-Sulfopyruvate. (2R)-3-Sulfolactate + NAD+ <=> 3-Sulfopyruvate + NADH + H+ (R07136, EC 1.1.1.37). Catalysed by malate dehydrogenase: mdh (ACKN7S_07960).

The pathway described above: Sulfoquinovose metabolism - Bradyrhizobium sp. RDM4
KEGG pathway brar00566
